One subsystem of YL58 (AGStecher/OMM12-Resource), a genome-scale metabolic model of Blautia producta: 8 reactions and 7 genes.

1. chorismate pyruvate-lyase (amino-accepting; anthranilate-forming), EC 4.1.3.27
   NH3 + Chorismate => H2O + H+ + Pyruvate + Anthranilate  (cytosol)
   Genes: QQQ92891_1 and QQQ92892_1
   KEGG R00985; MetaNetX MNXR95844

2. N-(5-Phospho-D-ribosyl)anthranilate:pyrophosphate phosphoribosyl-transferase, EC 2.4.2.18
   PRPP + Anthranilate => PPi + H+ + N-5-phosphoribosyl-anthranilate  (cytosol)
   KEGG R01073; MetaNetX MNXR95842

3. N-(5-Phospho-beta-D-ribosyl)anthranilate ketol-isomerase, EC 5.3.1.24
   N-5-phosphoribosyl-anthranilate <=> 1-(2-carboxyphenylamino)-1-deoxyribulose 5-phosphate  (cytosol)
   Genes: QQQ92894_1
   KEGG R03509; MetaNetX MNXR103156

4. 1-(2-Carboxyphenylamino)-1-deoxy-D-ribulose-5-phosphate carboxy-lyase(cyclizing), EC 4.1.1.48
   H+ + 1-(2-carboxyphenylamino)-1-deoxyribulose 5-phosphate => H2O + CO2 + Indoleglycerol phosphate  (cytosol)
   Genes: QQQ92893_1
   KEGG R03508; MetaNetX MNXR100814

5. (1S,2R)-1-C-(indol-3-yl)glycerol 3-phosphate D-glyceraldehyde-3-phosphate-lyase, EC 4.2.1.20
   Indoleglycerol phosphate <=> indol + Glyceraldehyde3-phosphate  (cytosol)
   Genes: (QQQ92617_1 or QQQ92895_1) and QQQ92896_1
   KEGG R02340; MetaNetX MNXR99889

6. L-serine hydro-lyase (adding indole; L-tryptophan-forming), EC 4.2.1.20
   L-Serine + indol => H2O + L-Tryptophan  (cytosol)
   Genes: (QQQ92617_1 or QQQ92895_1) and QQQ92896_1
   KEGG R00674; MetaNetX MNXR104946

7. L-serine hydro-lyase [adding 1-C-(indol-3-yl)glycerol 3-phosphate; L-tryptophan and glyceraldehyde-3-phosphate-forming], EC 4.2.1.20
   L-Serine + Indoleglycerol phosphate => H2O + L-Tryptophan + Glyceraldehyde3-phosphate  (cytosol)
   Genes: (QQQ92617_1 or QQQ92895_1) and QQQ92896_1
   KEGG R02722; MetaNetX MNXR104343

8. Chorismate pyruvate-lyase (amino-accepting), EC 4.1.3.27
   L-Glutamine + Chorismate => H+ + Pyruvate + L-Glutamate + Anthranilate  (cytosol)
   Genes: QQQ92891_1 and QQQ92892_1
   KEGG R00986; MetaNetX MNXR95843

Subsystem: TRPSYN-PWY2